2702.95 (emmamglass/bacterialvaginosis_interactions): Phenylalanine, tyrosine and tryptophan biosynthesis
Organism: Gardnerella vaginalis
18 reactions and 18 genes.
The model file names no subsystems; reactions are grouped by the subsystem or pathway that their identifiers have in BiGG, VMH, KEGG or MetaCyc, so a group may be only a fragment of its pathway.
Gene identifiers with a prefix, such as ptp:RCA23_c30470, appear to be sequence matches in KEGG and can belong to other species.

reaction | equation | compartment | EC | gene rule | PMID
Shikimate 5-Dehydrogenase | NADP + Shikimate <=> NADPH + 3-Dehydroshikimate + H+ | cytosol | 1.1.1.25, 1.1.1.282 | ptp:RCA23_c30470 or badl:BADO_0891 | -
3-DEHYDROQUINATE-DEHYDRATASE-RXN | 5-Dehydroquinate <=> H2O + 3-Dehydroshikimate | cytosol | 4.2.1.10 | bde:BDP_1027 | -
L-Arogenate hydro-lyase (decarboxylating) | Pretyrosine + H+ => CO2 + L-Phenylalanine + H2O | cytosol | 4.2.1.51, 4.2.1.91 | exm:U719_06280 or blb:BBMN68_273 or bbay:A4V04_08065 | -
Dahpsyn-Rxn.N | D-Erythrose4-phosphate + H2O + Phosphoenolpyruvate => DAHP + Phosphate | cytosol | 2.5.1.54, 4.1.2.15 | btp:D805_1495 or bbv:HMPREF9228_1755 | -
3-Dehydroquinate-Synthase-Rxn.D | DAHP => 5-Dehydroquinate + Phosphate | cytosol | 4.2.3.4 | bsca:BBSC_1196 | -
ATP:shikimate 3-phosphotransferase | ATP + Shikimate <=> 3-phosphoshikimate + ADP + H+ | cytosol | 2.7.1.71 | bsca:BBSC_1196 | -
3-Phosphoshikimate 1-Carboxyvinyltransferase | Phosphoenolpyruvate + 3-phosphoshikimate => Phosphate + 5-O--1-Carboxyvinyl-3-phosphoshikimate | cytosol | 2.5.1.19 | bgx:ESN35_04515 | -
Chorismate Synthase | 5-O--1-Carboxyvinyl-3-phosphoshikimate => Chorismate + Phosphate | cytosol | 4.2.3.5 | btp:D805_0965 or brv:CFK39_00005 | -
Chorismate Mutase | Chorismate => Prephenate | cytosol | 5.4.99.5 | bang:BBAG_0094 or blb:BBMN68_273 | -
Prephenate Dehydratase | Prephenate + H+ => Phenylpyruvate + H2O + CO2 | cytosol | 4.2.1.51, 4.2.1.91 | exm:U719_06280 or blb:BBMN68_273 or bbay:A4V04_08065 | -
L-arogenate:2-oxoglutarate aminotransferase | Oxaloacetate + Pretyrosine <=> L-Aspartate + Prephenate | cytosol | 2.6.1.57, 2.6.1.78 | mdv:C5Q96_00430 | -
Prephenate Dehydrogenase | NAD + Prephenate => NADH + CO2 + p-hydroxyphenylpyruvate | cytosol | 1.3.1.12 | bii:BINDI_0446 | -
Chorismate Pyruvate-Lyase (Amino-Accepting; Anthranilate-Forming) | Chorismate + NH3 => H2O + Pyruvate + H+ + Anthranilate | cytosol | 4.1.3.27 | - | -
ANPRT | Anthranilate + PRPP => N-5-phosphoribosyl-anthranilate + PPi + H+ | cytosol | 2.4.2.18 | daa:AKL17_1428 | -
N-(5-Phospho-beta-D-ribosyl)anthranilate ketol-isomerase | N-5-phosphoribosyl-anthranilate <=> 1-(2-carboxyphenylamino)-1-deoxyribulose 5-phosphate | cytosol | 5.3.1.24 | - | -
1-(2-Carboxyphenylamino)-1-Deoxy-D-Ribulose-5-Phosphate Carboxy-Lyase(Cyclizing) | 1-(2-carboxyphenylamino)-1-deoxyribulose 5-phosphate + H+ => H2O + CO2 + Indoleglycerol phosphate | cytosol | 4.1.1.48 | - | -
(1S,2R)-1-C-(Indol-3-Yl)Glycerol 3-Phosphate D-Glyceraldehyde-3-Phosphate-Lyase | Indoleglycerol phosphate <=> indol + Glyceraldehyde3-phosphate | cytosol | 4.1.2.8, 4.2.1.20 | rgn:RGna_10060 or soi:I872_07460 | -
L-Serine hydro-lyase (adding indoleglycerol-phosphate) | L-Serine + indol => L-Tryptophan + H2O | cytosol | 4.2.1.122, 4.2.1.20 | rgn:RGna_10060 or soi:I872_07460 | -